Carbohydrates and related molecules in an organism or community that the file does not name
Subsystem of SRR9275541.asm1 (Gibbons-Lab/2021_microbiome_course_data), a genome-scale metabolic model of an organism or community that the file does not name. It holds 11 reactions and 6 genes.
The model file names no subsystems; reactions are grouped by the subsystem or pathway that their identifiers have in BiGG, VMH, KEGG or MetaCyc, so a group may be only a fragment of its pathway.

1. Aldehyde dehydrogenase  propanal  NAD
   H2O + NAD+ + Propanal → 2 H+ + NADH + Propionate (n-C3:0)  (cytosol)
   Genes: k141_79_117

2. Aldehyde dehydrogenase  aminoacetaldehyde  NAD
   Aminoacetaldehyde C2H5NO + H2O + NAD+ → Glycine + 2 H+ + NADH  (cytosol)
   Genes: k141_79_117

3. Aldehyde dehydrogenase  methylmalonate semialdehyde  NAD
   H2O + S Methylmalonate semialdehyde + NAD+ → 2 H+ + Methylmalonate + NADH  (cytosol)
   Genes: k141_79_117

4. Aldehyde dehydrogenase  hexanal  NAD, EC 1.2.1.3, 1.2.1.36, 1.2.1.48, 1.2.1.5
   H2O + Hexanal + NAD+ → 2 H+ + Hexanoate (n-C6:0) + NADH  (cytosol)
   Genes: k141_79_117

5. Galactarate dehydratase, EC 4.2.1.42
   D Galactarate → 5 Dehydro 4 deoxy D glucarate + H2O  (cytosol)
   Genes: k141_52_101

6. 5 dehydro 4 deoxyglucarate aldolase, EC 4.1.2.20
   5 Dehydro 4 deoxy D glucarate → 2 Hydroxy 3 oxopropanoate + Pyruvate  (cytosol)

7. 2 hydroxy 3 oxopropionate reductase  NAD, EC 1.1.1.60
   (R)-Glycerate + NAD+ ⇌ 2 Hydroxy 3 oxopropanoate + H+ + NADH  (cytosol)

8. Inositol catabolic reactions  lumped
   2-Inosose + ATP → ADP + Dihydroxyacetone phosphate + 2 H+ + Malonate semialdehyde  (cytosol)
   Genes: k141_58_55

9. Alpha N arabinofuranosidase
   Alpha L Arabinan + 3 H2O → 3 L-Arabinose  (extracellular space)
   Genes: k141_9_66

10. B phosphoglucomutase, EC 5.4.2.6
   Beta D glucose 6 phosphate ⇌ Beta D Glucose 1 phosphate  (cytosol)
   Genes: k141_9_12

11. Succinate dehydrogenase
   FADH2 [cytosol] + 2 H+ [extracellular space] + Menaquinone 7 [cytosol] → FAD [cytosol] + 2 H+ [cytosol] + Menaquinol 7 [cytosol]
   Genes: k141_50_57

Genes: k141_79_117, k141_52_101, k141_58_55, k141_9_66, k141_9_12, k141_50_57